One subsystem of HOT1A3_2OrMore_gapfill_model_SEED_model (wosnat/HOT1A3-model), a genome-scale metabolic model of an organism or community that the file does not name: 6 reactions and 7 genes.
The model file names no subsystems; reactions are grouped by the subsystem or pathway that their identifiers have in BiGG, VMH, KEGG or MetaCyc, so a group may be only a fragment of its pathway.

reaction | equation | compartment | EC | gene rule | PMID
rxn45425_c0 | S-Adenosyl-L-methionine + GTP + A(H2) <-> L-Methionine + H+ + 5'-Deoxyadenosine + an oxidized electron carrier + (8S)-3',8-cyclo-7,8-dihydroguanosine 5'-triphosphate | cytosol_0 | 4.1.99.22 | ACZ81_RS06750 | -
rxn45996_c0 | H2O + (8S)-3',8-cyclo-7,8-dihydroguanosine 5'-triphosphate <-> PPi + 8-amino-2,12,12-trihydroxy-4,4a,5a,6,9,10,11,11a,12,12a-decahydro-[1,3,2]dioxaphosphinino[4',5':5,6]pyrano[3,2-g]pteridine 2-oxide | cytosol_0 | 4.6.1.17 | ACZ81_RS11355 | -
rxn41896_c0 | H2O + 8-amino-2,12,12-trihydroxy-4,4a,5a,6,9,10,11,11a,12,12a-decahydro-[1,3,2]dioxaphosphinino[4',5':5,6]pyrano[3,2-g]pteridine 2-oxide + 2 Thiocarboxylated-MPT-synthases <-> 4 H+ + Molybdopterin + 2 C-terminal Gly-Gly residue | cytosol_0 | 2.8.1.12 | ACZ81_RS11345 | -
ATP:molybdopterin adenylyltransferase | ATP + Molybdopterin <-> PPi + 5'-O-{[({[(5aR,8R,9aR)-2-amino-4-oxo-6-sulfanyl-7-sulfido-3,5,5a,8,9a,10-hexahydro-4H-pyrano[3,2-g]pteridin-8-yl]methoxy}phosphinato)oxy]phosphinato}adenosine | cytosol_0 | 2.7.7.75 | ACZ81_RS11360 | -
adenylyl molybdopterin molybdate molybdate transferase AMP forming | H+ + Molybdate + 5'-O-{[({[(5aR,8R,9aR)-2-amino-4-oxo-6-sulfanyl-7-sulfido-3,5,5a,8,9a,10-hexahydro-4H-pyrano[3,2-g]pteridin-8-yl]methoxy}phosphinato)oxy]phosphinato}adenosine -> H2O + AMP + Mo-molybdopterin | cytosol_0 | 2.10.1.1 | ACZ81_RS10885 | -
IscS | L-Cysteine + -Cys- <-> L-Alanine + 3-disulfanylalanine residue | cytosol_0 | 2.8.1.7 | ACZ81_RS13535 or ACZ81_RS13515 | -

Genes: ACZ81_RS11345, ACZ81_RS06750, ACZ81_RS11355, ACZ81_RS10885, ACZ81_RS13535, ACZ81_RS13515, ACZ81_RS11360

Subsystem: molybdenum cofactor biosynthesis